One subsystem of lista-GEM (LabFisUFV/lista-GEM), a genome-scale metabolic model of an organism or community that the file does not name: 49 reactions and 32 genes.
The model file names no subsystems; reactions are grouped by the subsystem or pathway that their identifiers have in BiGG, VMH, KEGG or MetaCyc, so a group may be only a fragment of its pathway.

1. 2,3-diketo-5-methylthio-1-phosphopentane degradation reaction, EC 1.13.11.54, 3.1.3.77
   5-(methylsulfanyl)-2,3-dioxopentyl phosphate + 3 H2O → 4-methylthio-2-oxobutanoate + formate + 6 H+ + phosphate  (cytoplasm)
   Genes: ODQ76649.1
   Note: Included by getModelFromHomology

2. 2-oxo-4-methyl-3-carboxypentanoate decarboxylation, EC 2.6.1.42
   (2S)-2-isopropyl-3-oxosuccinate + H+ → 4-methyl-2-oxopentanoate + CO2  (cytoplasm)
   Genes: ODQ72828.1 or ODQ75243.1
   Note: Included by getModelFromHomology

3. leucine transaminase, EC 2.6.1.42
   2-oxoglutarate + L-leucine ⇌ 4-methyl-2-oxopentanoate + L-glutamate  (cytoplasm)
   Genes: ODQ72828.1 or ODQ75243.1
   Note: Included by getModelFromHomology

4. 2-aminoadipate transaminase, EC 2.6.1.39, 2.6.1.57, 2.6.1.7
   2-oxoadipic acid + L-glutamate ⇌ 2-oxoglutarate + L-2-aminoadipate  (cytoplasm)
   Genes: ODQ72953.1
   Note: Included by getModelFromHomology

5. aspartate transaminase, EC 2.6.1.1
   2-oxoglutarate + L-aspartate ⇌ L-glutamate + oxaloacetate  (cytoplasm)
   Genes: ODQ71164.1 or ODQ72051.1
   Note: Included by getModelFromHomology

6. gamma-glutamylcysteine synthetase, EC 6.3.2.2
   ATP + L-cysteine + L-glutamate → ADP + H+ + L-gamma-glutamyl-L-cysteine + phosphate  (cytoplasm)
   Genes: ODQ73915.1
   Note: Included by getModelFromHomology

7. glutathione synthetase, EC 6.3.2.3
   ATP + L-gamma-glutamyl-L-cysteine + L-glycine → ADP + glutathione + H+ + phosphate  (cytoplasm)
   Genes: ODQ75593.1
   Note: Included by getModelFromHomology

8. isoleucine transaminase, EC 2.6.1.42
   2-oxoglutarate + L-isoleucine ⇌ (S)-3-methyl-2-oxopentanoate + L-glutamate  (cytoplasm)
   Genes: ODQ72828.1 or ODQ75243.1
   Note: Included by getModelFromHomology

9. phenylalanine transaminase, EC 2.6.1.39, 2.6.1.57
   2-oxoglutarate + L-phenylalanine ⇌ keto-phenylpyruvate + L-glutamate  (cytoplasm)
   Genes: ODQ70471.1 or ODQ70511.1
   Note: Included by getModelFromHomology

10. tyrosine transaminase, EC 2.6.1.39, 2.6.1.57
   3-(4-hydroxyphenyl)pyruvate + L-glutamate ⇌ 2-oxoglutarate + L-tyrosine  (cytoplasm)
   Genes: ODQ70471.1 or ODQ70511.1
   Note: Included by getModelFromHomology

11. L-erythro-4-hydroxyglutamate:2-oxoglutarate aminotransferase, EC 2.6.1.1
   2-oxoglutarate + erythro-4-hydroxy-L-glutamic acid → 4-hydroxy-2-oxoglutarate + L-glutamate  (cytoplasm)
   Genes: ODQ71164.1 or ODQ72051.1
   Note: Included by getModelFromHomology

12. valine transaminase, EC 2.6.1.42
   2-oxoglutarate + L-valine ⇌ 3-methyl-2-oxobutanoate + L-glutamate  (cytoplasm)
   Genes: ODQ72828.1 or ODQ75243.1
   Note: Included by getModelFromHomology

13. tryptophan transaminase, EC 2.6.1.39, 2.6.1.57
   2-oxoglutarate + L-tryptophan → indole-3-pyruvate + L-glutamate  (cytoplasm)
   Genes: ODQ70471.1 or ODQ70511.1
   Note: Included by getModelFromHomology

14. malate dehydrogenase, cytoplasmic, EC 1.1.1.37
   (S)-malate + NAD ⇌ H+ + NADH + oxaloacetate  (cytoplasm)
   Genes: ODQ71211.1 or ODQ72602.1
   Note: Included by getModelFromHomology

15. 2-oxo-4-methyl-3-carboxypentanoate decarboxylation, EC 2.6.1.42
   (2S)-2-isopropyl-3-oxosuccinate + H+ → 4-methyl-2-oxopentanoate + CO2  (mitochondrion)
   Genes: ODQ72828.1 or ODQ75243.1
   Note: Included by getModelFromHomology

16. leucine transaminase, EC 2.6.1.42
   2-oxoglutarate + L-leucine ⇌ 4-methyl-2-oxopentanoate + L-glutamate  (mitochondrion)
   Genes: ODQ72828.1 or ODQ75243.1
   Note: Included by getModelFromHomology

17. aspartate transaminase, EC 2.6.1.1
   L-glutamate + oxaloacetate → 2-oxoglutarate + L-aspartate  (mitochondrion)
   Genes: ODQ71164.1 or ODQ72051.1
   Note: Included by getModelFromHomology

18. isoleucine transaminase, EC 2.6.1.42
   2-oxoglutarate + L-isoleucine ⇌ (S)-3-methyl-2-oxopentanoate + L-glutamate  (mitochondrion)
   Genes: ODQ72828.1 or ODQ75243.1
   Note: Included by getModelFromHomology

19. valine transaminase, mitochondiral, EC 2.6.1.42
   2-oxoglutarate + L-valine ⇌ 3-methyl-2-oxobutanoate + L-glutamate  (mitochondrion)
   Genes: ODQ72828.1 or ODQ75243.1
   Note: Included by getModelFromHomology

20. L-erythro-4-hydroxyglutamate:2-oxoglutarate aminotransferase, EC 2.6.1.1
   2-oxoglutarate + erythro-4-hydroxy-L-glutamic acid → 4-hydroxy-2-oxoglutarate + L-glutamate  (mitochondrion)
   Genes: ODQ71164.1 or ODQ72051.1
   Note: Included by getModelFromHomology

21. adenosylhomocysteinase, EC 3.3.1.1
   H2O + S-adenosyl-L-homocysteine → adenosine + L-homocysteine  (cytoplasm)
   Genes: ODQ75390.1
   Note: Included by getModelFromHomology

22. 5-methyltetrahydropteroyltriglutamate-homocysteine S-methyltransferase, EC 2.1.1.14
   5-methyltetrahydropteroyltri-L-glutamic acid + L-homocysteine → L-methionine + tetrahydropteroyltri-L-glutamic acid  (cytoplasm)
   Genes: ODQ72541.1
   Note: Included by getModelFromHomology

23. methionine adenosyltransferase, EC 2.5.1.6
   ATP + H2O + L-methionine → diphosphate + phosphate + S-adenosyl-L-methionine  (cytoplasm)
   Genes: ODQ71676.1
   Note: Included by getModelFromHomology

24. adenosylmethionine decarboxylase, EC 4.1.1.50
   H+ + S-adenosyl-L-methionine → CO2 + S-adenosylmethioninamine  (cytoplasm)
   Genes: ODQ75632.1
   Note: Included by getModelFromHomology

25. spermidine synthase, EC 2.5.1.16
   putrescine + S-adenosylmethioninamine → 5'-S-methyl-5'-thioadenosine + H+ + spermidine  (cytoplasm)
   Genes: ODQ73895.1 or ODQ74455.1 or ODQ76371.1
   Note: Included by getModelFromHomology

26. 5'-methylthioadenosine phosphorylase, EC 2.4.2.28
   5'-S-methyl-5'-thioadenosine + phosphate → adenine + S-methyl-5-thio-alpha-D-ribose 1-phosphate  (cytoplasm)
   Genes: ODQ72599.1
   Note: Included by getModelFromHomology

27. spermine synthase, EC 2.5.1.22
   S-adenosylmethioninamine + spermidine → 5'-S-methyl-5'-thioadenosine + H+ + spermine  (cytoplasm)
   Genes: ODQ73895.1 or ODQ74455.1 or ODQ76371.1
   Note: Included by getModelFromHomology

28. cystathionine beta-synthase, EC 4.2.1.22
   L-homocysteine + L-serine → H2O + L-cystathionine  (cytoplasm)
   Genes: ODQ72517.1
   Note: Included by getModelFromHomology

29. cystathionine b-lyase, EC 4.4.1.8
   H2O + L-cystathionine → ammonium + L-homocysteine + pyruvate  (cytoplasm)
   Genes: ODQ69215.1 or ODQ70612.1 or ODQ72613.1
   Note: Included by getModelFromHomology

30. methionine synthase, EC 2.1.1.14
   5-methyltetrahydrofolate + L-homocysteine → H+ + L-methionine + THF  (cytoplasm)
   Genes: ODQ72541.1
   Note: Included by getModelFromHomology

31. cystathionine g-lyase, EC 4.4.1.1
   H2O + L-cystathionine → 2-oxobutanoate + ammonium + L-cysteine  (cytoplasm)
   Genes: ODQ69215.1 or ODQ69215.1 or ODQ70612.1 or ODQ72613.1
   Note: Included by getModelFromHomology

32. cystathionine gamma-synthase, EC 2.5.1.48
   L-cysteine + O-acetyl-L-homoserine → acetate + H+ + L-cystathionine  (cytoplasm)
   Genes: ODQ73735.1
   Note: Included by getModelFromHomology

33. O-succinylhomoserine lyase (L-cysteine), EC 4.4.1.1
   L-cysteine + O-succinyl-L-homoserine ⇌ H+ + L-cystathionine + succinate  (cytoplasm)
   Genes: ODQ73735.1 or ODQ69215.1 or ODQ69215.1 or ODQ70612.1 or ODQ72613.1
   Note: Included by getModelFromHomology

34. aspartate kinase, EC 2.7.2.4
   ATP + L-aspartate → 4-phospho-L-aspartate + ADP  (cytoplasm)
   Genes: ODQ76338.1
   Note: Included by getModelFromHomology

35. aspartate-semialdehyde dehydrogenase, EC 1.2.1.11
   4-phospho-L-aspartate + H+ + NADPH → L-aspartate 4-semialdehyde + NADP(+) + phosphate  (cytoplasm)
   Genes: ODQ72485.1
   Note: Included by getModelFromHomology

36. homoserine dehydrogenase (NADH), EC 1.1.1.3
   H+ + L-aspartate 4-semialdehyde + NADH → L-homoserine + NAD  (cytoplasm)
   Genes: ODQ73084.1
   Note: Included by getModelFromHomology

37. homoserine O-trans-acetylase, EC 2.3.1.31
   acetyl-CoA + L-homoserine → CoA + O-acetyl-L-homoserine  (cytoplasm)
   Genes: ODQ74338.1
   Note: Included by getModelFromHomology

38. O-acetylhomoserine (thiol)-lyase, EC 2.5.1.47, 2.5.1.49
   methanethiol + O-acetyl-L-homoserine → acetate + H+ + L-methionine  (cytoplasm)
   Genes: ODQ74956.1
   Note: Included by getModelFromHomology

39. O-acetylhomoserine (thiol)-lyase, EC 2.5.1.47, 2.5.1.49
   hydrogen sulfide + O-acetyl-L-homoserine → acetate + H+ + L-homocysteine  (cytoplasm)
   Genes: ODQ74956.1
   Note: Included by getModelFromHomology

40. homoserine dehydrogenase (NADP), EC 1.1.1.3
   H+ + L-aspartate 4-semialdehyde + NADPH → L-homoserine + NADP(+)  (cytoplasm)
   Genes: ODQ73084.1
   Note: Included by getModelFromHomology

41. cysteine synthase, EC 2.5.1.47, 2.5.1.49
   hydrogen sulfide + O-acetyl-L-serine → acetate + H+ + L-cysteine  (cytoplasm)
   Genes: ODQ74956.1
   Note: Included by getModelFromHomology

42. L-serine deaminase, EC 4.3.1.17, 4.3.1.19
   L-serine → ammonium + pyruvate  (cytoplasm)
   Genes: ODQ69765.1 or ODQ72615.1
   Note: Included by getModelFromHomology

43. L-threonine deaminase, EC 4.3.1.17, 4.3.1.19
   L-threonine → 2-oxobutanoate + ammonium  (cytoplasm)
   Genes: ODQ69765.1 or ODQ72615.1
   Note: Included by getModelFromHomology

44. malate dehydrogenase, EC 1.1.1.37
   (S)-malate + NAD ⇌ H+ + NADH + oxaloacetate  (mitochondrion)
   Genes: ODQ71211.1 or ODQ72602.1
   Note: Included by getModelFromHomology

45. malate dehydrogenase, peroxisomal, EC 1.1.1.37
   (S)-malate + NAD ⇌ H+ + NADH + oxaloacetate  (peroxisome)
   Genes: ODQ71211.1 or ODQ72602.1
   Note: Included by getModelFromHomology

46. aspartate transaminase, EC 2.6.1.1
   2-oxoglutarate + L-aspartate ⇌ L-glutamate + oxaloacetate  (peroxisome)
   Genes: ODQ71164.1 or ODQ72051.1
   Note: Included by getModelFromHomology

47. tyrosine transaminase, EC 2.6.1.1
   3-(4-hydroxyphenyl)pyruvate + L-glutamate → 2-oxoglutarate + L-tyrosine  (peroxisome)
   Genes: ODQ71164.1 or ODQ72051.1
   Note: Included by getModelFromHomology

48. L-erythro-4-hydroxyglutamate:2-oxoglutarate aminotransferase, EC 2.6.1.1
   2-oxoglutarate + erythro-4-hydroxy-L-glutamic acid → 4-hydroxy-2-oxoglutarate + L-glutamate  (peroxisome)
   Genes: ODQ71164.1 or ODQ72051.1
   Note: Included by getModelFromHomology

49. L-Serine hydro-lyase, EC 4.3.1.17
   L-serine → dehydroalanine + H2O  (cytoplasm)
   Genes: ODQ69765.1 or ODQ72615.1
   Note: Included by getModelFromHomology

Subsystem: Cysteine and methionine metabolism